Transport in Tsukamurella paurometabola DSM 20162
Subsystem of KBase model GCF_000092225.1, a genome-scale metabolic model of Tsukamurella paurometabola DSM 20162. It holds 68 reactions and 48 genes.
The model file names no subsystems; reactions are grouped by the subsystem or pathway that their identifiers have in BiGG, VMH, KEGG or MetaCyc, so a group may be only a fragment of its pathway.

- H2O [cytosol] + ATP [cytosol] + L-methionine R-oxide [extracellular space] => ADP [cytosol] + Phosphate [cytosol] + H+ [cytosol] + L-methionine R-oxide [cytosol]. L-methionine R-oxide transport via ABC system, encoded by TPAU_RS08280 and TPAU_RS08290.
- H2O [cytosol] + ATP [cytosol] + Pb [cytosol] => ADP [cytosol] + Phosphate [cytosol] + H+ [cytosol] + Pb [extracellular space]. Lead (Pb+2) ABC transporter, encoded by TPAU_RS00420 and TPAU_RS09510 and TPAU_RS02385 and TPAU_RS01715.
- Glycine [extracellular space] + H+ [extracellular space] <=> Glycine [cytosol] + H+ [cytosol]. glycine transport in/out via proton symport (EC 2.A.3.1.-), encoded by TPAU_RS18060.
- H2O [cytosol] + ATP [cytosol] + L-alanylglycine [extracellular space] => ADP [cytosol] + Phosphate [cytosol] + H+ [cytosol] + L-alanylglycine [cytosol]. oligopeptide-transporting ATPase (EC 3.6.3.23, 3.A.1.5.-), encoded by TPAU_RS19555 and TPAU_RS18015.
- H2O [cytosol] + ATP [cytosol] + ala-L-Thr-L [extracellular space] => ADP [cytosol] + Phosphate [cytosol] + H+ [cytosol] + ala-L-Thr-L [cytosol]. Dipeptide transport via ABC system (ala-thr) (EC 3.A.1.5.-), encoded by TPAU_RS19555 and TPAU_RS18015.
- PPi [cytosol] + H+ [cytosol] => PPi [extracellular space] + H+ [extracellular space]. phosphate ABC transporter permease protein, encoded by TPAU_RS03480.
- H2O [cytosol] + ATP [cytosol] + ala-L-glu-L [extracellular space] => ADP [cytosol] + Phosphate [cytosol] + H+ [cytosol] + ala-L-glu-L [cytosol]. Dipeptide transport via ABC system (ala-glu) (EC 3.A.1.5.-), encoded by TPAU_RS19555 and TPAU_RS18015.
- Phosphoenolpyruvate [cytosol] + Salicin [extracellular space] <=> Pyruvate [cytosol] + Salicin-6P [cytosol]. salicin transport via PEP:Pyr PTS, encoded by TPAU_RS00925.
- H2O [cytosol] + ATP [cytosol] + Cys-Gly [extracellular space] => ADP [cytosol] + Phosphate [cytosol] + H+ [cytosol] + Cys-Gly [cytosol]. oligopeptide-transporting ATPase (EC 3.6.3.23, 3.A.1.5.-), encoded by TPAU_RS19555 and TPAU_RS18015.
- NH3 [extracellular space] <=> NH3 [cytosol]. Ammonia transport via diffusion, encoded by TPAU_RS08070 and TPAU_RS14555.
- H2O [cytosol] + ATP [cytosol] + hexanesulfonate [extracellular space] => ADP [cytosol] + Phosphate [cytosol] + H+ [cytosol] + hexanesulfonate [cytosol]. hexanesulfonate transport via ABC system, encoded by TPAU_RS14915 and TPAU_RS14910.
- H2O [cytosol] + ATP [cytosol] + Gly-Met [extracellular space] => ADP [cytosol] + Phosphate [cytosol] + H+ [cytosol] + Gly-Met [cytosol]. oligopeptide-transporting ATPase (EC 3.6.3.23, 3.A.1.5.-), encoded by TPAU_RS19555 and TPAU_RS18015.
- H+ [extracellular space] + GABA [extracellular space] <=> H+ [cytosol] + GABA [cytosol]. Proline-specific permease, encoded by TPAU_RS17855.
- 0.5 O2 [cytosol] + 2.5 H+ [cytosol] + Ubiquinol-8 [cytosol] => H2O [cytosol] + 2.5 H+ [extracellular space] + Ubiquinone-8 [cytosol]. cytochrome oxidase bo3 (ubiquinol-8: 2.5 protons), encoded by TPAU_RS17845 or TPAU_RS04820 or (TPAU_RS13480 and TPAU_RS13475) or (TPAU_RS17840 and TPAU_RS17835).
- H2O [cytosol] + ATP [cytosol] + ala-L-asp-L [extracellular space] => ADP [cytosol] + Phosphate [cytosol] + H+ [cytosol] + ala-L-asp-L [cytosol]. oligopeptide-transporting ATPase (EC 3.6.3.23, 3.A.1.5.-), encoded by TPAU_RS19555 and TPAU_RS18015.
- H2O [cytosol] + ATP [cytosol] + Gly-Phe [extracellular space] => ADP [cytosol] + Phosphate [cytosol] + H+ [cytosol] + Gly-Phe [cytosol]. Gly-Phe ABC transporters (EC 3.A.1.5.-), encoded by TPAU_RS19555 and TPAU_RS18015.
- H+ [extracellular space] + D-Serine [extracellular space] <=> H+ [cytosol] + D-Serine [cytosol]. D-serine transport via proton symport (EC 2.A.3.1.-), encoded by TPAU_RS18060.
- L-Serine [extracellular space] + H+ [extracellular space] <=> L-Serine [cytosol] + H+ [cytosol]. SERt2 (EC 2.A.42.-.-), encoded by TPAU_RS18060.
- H2O [cytosol] + ATP [cytosol] + Gly-Cys [extracellular space] => ADP [cytosol] + Phosphate [cytosol] + H+ [cytosol] + Gly-Cys [cytosol]. Gly-Cys ABC transporters (EC 3.A.1.5.-), encoded by TPAU_RS19555 and TPAU_RS18015.
- H+ [extracellular space] + XAN [extracellular space] <=> H+ [cytosol] + XAN [cytosol]. Xanthine ion-coupled transport (EC 2.A.40.-.-), encoded by TPAU_RS14840.
- H2O [cytosol] + ATP [cytosol] + Gly-Gln [extracellular space] => ADP [cytosol] + Phosphate [cytosol] + H+ [cytosol] + Gly-Gln [cytosol]. oligopeptide-transporting ATPase (EC 3.6.3.23, 3.A.1.5.-), encoded by TPAU_RS19555 and TPAU_RS18015.
- H+ [extracellular space] + Allantoin [extracellular space] <=> H+ [cytosol] + Allantoin [cytosol]. allantoin transport in via proton symport, encoded by TPAU_RS04170 and TPAU_RS08745.
- H2O [cytosol] + ATP [cytosol] + 2 Citrate [extracellular space] + fe3 [extracellular space] => ADP [cytosol] + Phosphate [cytosol] + H+ [cytosol] + 2 Citrate [cytosol] + fe3 [cytosol]. iron (III) dicitrate transport via ABC system, encoded by TPAU_RS14735 or TPAU_RS13335.
- H2O [cytosol] + ATP [cytosol] + Vitamin B12r [extracellular space] => ADP [cytosol] + Phosphate [cytosol] + H+ [cytosol] + Vitamin B12r [cytosol]. ATP phosphohydrolase (vitamin B12-importing) (EC 3.6.3.33), encoded by TPAU_RS18880 and TPAU_RS11625 and TPAU_RS11620.
- H+ [extracellular space] + D-Alanine [extracellular space] <=> H+ [cytosol] + D-Alanine [cytosol]. D-alanine transport via proton symport (EC 2.A.3.1.-), encoded by TPAU_RS18060 or TPAU_RS18060.
- H+ [extracellular space] + Cytosine [extracellular space] <=> H+ [cytosol] + Cytosine [cytosol]. cytosine transport in via proton symport, encoded by TPAU_RS04170 and TPAU_RS08745.
- H+ [extracellular space] + Thiamin [extracellular space] <=> H+ [cytosol] + Thiamin [cytosol]. Thiamine transporter, encoded by TPAU_RS04170 and TPAU_RS08745.
- Arsenate [cytosol] => Arsenate [extracellular space]. Arsenate transporter, encoded by TPAU_RS12750.
- Phosphate [cytosol] + H+ [cytosol] => Phosphate [extracellular space] + H+ [extracellular space]. Inorganic phosphate transporter (EC 2.A.20.-.-), encoded by TPAU_RS03480.
- L-Tryptophan [extracellular space] + H+ [extracellular space] <=> L-Tryptophan [cytosol] + H+ [cytosol]. L-tryptophan transport in via proton symport (EC 2.A.3.1.-), encoded by TPAU_RS17960.
- H2O [cytosol] + ATP [cytosol] + Gly-Tyr [extracellular space] => ADP [cytosol] + Phosphate [cytosol] + H+ [cytosol] + Gly-Tyr [cytosol]. Gly-Try ABC transporters (EC 3.A.1.5.-), encoded by TPAU_RS19555 and TPAU_RS18015.
- H+ [cytosol] + Na+ [extracellular space] <=> H+ [extracellular space] + Na+ [cytosol]. Proton sodium antiport, encoded by TPAU_RS19615 or (TPAU_RS06905 and TPAU_RS02510) or (TPAU_RS06905 and TPAU_RS02510).
- Co2+ [cytosol] <=> Co2+ [extracellular space]. cobalt transport in/out via permease (no H+), encoded by TPAU_RS06030 and TPAU_RS08790.
- H2O [cytosol] + ATP [cytosol] + L-Methionine S-oxide [extracellular space] => ADP [cytosol] + Phosphate [cytosol] + H+ [cytosol] + L-Methionine S-oxide [cytosol]. L-methionine S-oxide transport via ABC system, encoded by TPAU_RS08280 and TPAU_RS08290.
- H2O [cytosol] + ATP [cytosol] + Ala-Leu [extracellular space] => ADP [cytosol] + Phosphate [cytosol] + H+ [cytosol] + Ala-Leu [cytosol]. oligopeptide-transporting ATPase (EC 3.6.3.23, 3.A.1.5.-), encoded by TPAU_RS19555 and TPAU_RS18015.
- H2O [cytosol] + ATP [cytosol] + Nitrate [extracellular space] => ADP [cytosol] + Phosphate [cytosol] + H+ [cytosol] + Nitrate [cytosol]. nitrate-transporting ATPase (EC 3.6.3.26, 7.3.2.e), encoded by TPAU_RS14905.
- H+ [extracellular space] + Nitrate [extracellular space] <=> H+ [cytosol] + Nitrate [cytosol]. nitrate transport in via proton symport, encoded by TPAU_RS06910.
- H+ [extracellular space] + Aminoethanol [extracellular space] <=> H+ [cytosol] + Aminoethanol [cytosol]. ethanolamine transport in/out via proton symport (EC 2.A.3.5.-), encoded by TPAU_RS09250.
- H2O [cytosol] + ATP [cytosol] + L-Cysteate [extracellular space] => ADP [cytosol] + Phosphate [cytosol] + H+ [cytosol] + L-Cysteate [cytosol]. cysteate transport via ABC system, encoded by TPAU_RS14915 and TPAU_RS14910.
- H2O [cytosol] + ATP [cytosol] + gly-asp-L [extracellular space] => ADP [cytosol] + Phosphate [cytosol] + H+ [cytosol] + gly-asp-L [cytosol]. oligopeptide-transporting ATPase (EC 3.6.3.23), encoded by TPAU_RS19555 and TPAU_RS18015.
- H2O [cytosol] + ATP [cytosol] + Fe(III)dicitrate [extracellular space] => ADP [cytosol] + Phosphate [cytosol] + H+ [cytosol] + Fe(III)dicitrate [cytosol]. Fe(III)dicitrate-ABC transport (EC 3.6.3.34, 7.2.2.r), encoded by TPAU_RS14735.
- H2O [cytosol] + ATP [cytosol] + MOPS [extracellular space] => ADP [cytosol] + Phosphate [cytosol] + H+ [cytosol] + MOPS [cytosol]. MOPS transport via ABC system, encoded by TPAU_RS14915 and TPAU_RS14910.
- H+ [extracellular space] + HYXN [extracellular space] <=> H+ [cytosol] + HYXN [cytosol]. Hypoxanthine ion-coupled transport, encoded by TPAU_RS00700.
- H2O [cytosol] + ATP [cytosol] + gly-pro-L [extracellular space] => ADP [cytosol] + Phosphate [cytosol] + H+ [cytosol] + gly-pro-L [cytosol]. Dipeptide transport via ABC system (gly-pro-L) (EC 3.A.1.5.-), encoded by TPAU_RS19555 and TPAU_RS18015.
- Sulfate [extracellular space] + H+ [extracellular space] <=> Sulfate [cytosol] + H+ [cytosol]. sulfate transport in via proton symport (EC 2.A.53.-.-), encoded by TPAU_RS21505.
- 0.5 O2 [cytosol] + 6 H+ [cytosol] + 2 Cytochrome c2+ [cytosol] <=> H2O [cytosol] + 4 H+ [extracellular space] + 2 Cytochrome c3+ [cytosol]. cytochrome-c oxidase (H+/e- = 2) (EC 1.9.3.1), encoded by TPAU_RS07710 and TPAU_RS13465 and TPAU_RS14730.
- H2O [cytosol] + ATP [cytosol] + Gly-Leu [extracellular space] => ADP [cytosol] + Phosphate [cytosol] + H+ [cytosol] + Gly-Leu [cytosol]. Gly-Leu ABC transporters (EC 3.A.1.5.-), encoded by TPAU_RS19555 and TPAU_RS18015.
- H+ [extracellular space] + L-Tyrosine [extracellular space] <=> H+ [cytosol] + L-Tyrosine [cytosol]. TYRt6 (EC 2.A.3.1.-), encoded by TPAU_RS17960.
- H2O [cytosol] + ATP [cytosol] + BIOT [extracellular space] => ADP [cytosol] + Phosphate [cytosol] + H+ [cytosol] + BIOT [cytosol]. Biotin ABC transporter, encoded by TPAU_RS20665.
- O2 [extracellular space] <=> O2 [cytosol]. O2 transport via diffusion, no gene assigned.
- H2O [cytosol] + ATP [cytosol] + Vitamin B12 [extracellular space] => ADP [cytosol] + Phosphate [cytosol] + H+ [cytosol] + Vitamin B12 [cytosol]. Vitamin ABC transport, encoded by TPAU_RS18880 and TPAU_RS11625 and TPAU_RS11620.
- H+ [extracellular space] + Choline [extracellular space] <=> H+ [cytosol] + Choline [cytosol]. choline transport via proton symport, encoded by TPAU_RS13970.
- H2O [cytosol] + ATP [cytosol] + gly-glu-L [extracellular space] => ADP [cytosol] + Phosphate [cytosol] + H+ [cytosol] + gly-glu-L [cytosol]. Dipeptide transport via ABC system (gly-glu), encoded by TPAU_RS19555 and TPAU_RS18015.
- H2O [cytosol] + ATP [cytosol] + Ala-Gln [extracellular space] => ADP [cytosol] + Phosphate [cytosol] + H+ [cytosol] + Ala-Gln [cytosol]. oligopeptide-transporting ATPase (EC 3.6.3.23, 3.A.1.5.-), encoded by TPAU_RS19555 and TPAU_RS18015.
- H+ [extracellular space] + Uracil [extracellular space] <=> H+ [cytosol] + Uracil [cytosol]. Uracil permease (EC 2.A.40.-.-), encoded by TPAU_RS04170 and TPAU_RS08745.
- H2O [cytosol] + ATP [cytosol] + met-L-ala-L [extracellular space] => ADP [cytosol] + Phosphate [cytosol] + H+ [cytosol] + met-L-ala-L [cytosol]. Dipeptide transport via ABC system (met-ala) (EC 3.A.1.5.-), encoded by TPAU_RS19555 and TPAU_RS18015.
- H2O [cytosol] + ATP [cytosol] + gly-asn-L [extracellular space] => ADP [cytosol] + Phosphate [cytosol] + H+ [cytosol] + gly-asn-L [cytosol]. Dipeptide transport via ABC system (gly-asn) (EC 3.A.1.5.-), encoded by TPAU_RS19555 and TPAU_RS18015.
- H2O [cytosol] + ATP [cytosol] + Ala-His [extracellular space] => ADP [cytosol] + Phosphate [cytosol] + H+ [cytosol] + Ala-His [cytosol]. oligopeptide-transporting ATPase (EC 3.6.3.23, 3.A.1.5.-), encoded by TPAU_RS19555 and TPAU_RS18015.
- L-Phenylalanine [extracellular space] + H+ [extracellular space] <=> L-Phenylalanine [cytosol] + H+ [cytosol]. PHEt6 (EC 2.A.3.1.-), encoded by TPAU_RS17960.
- CO2 [extracellular space] <=> CO2 [cytosol]. CO2 transporter via diffusion, no gene assigned.
- 4-Hydroxy-benzylalcohol [cytosol] => 4-Hydroxy-benzylalcohol [extracellular space]. transport of 4-hydroxybenzyl alcohol [extraorganism-cytosol](passive), no gene assigned.
- Cl- [extracellular space] => Cl- [cytosol]. chlorideion transport out via diffusion, no gene assigned.
- H2O [cytosol] + ATP [cytosol] + Cu2+ [extracellular space] => ADP [cytosol] + Phosphate [cytosol] + Cu2+ [cytosol] + H+ [cytosol]. Copper transport via ABC system, encoded by TPAU_RS09510 and TPAU_RS00420 and TPAU_RS01715 and TPAU_RS02385.
- H2O [cytosol] + ATP [cytosol] + Cu2+ [cytosol] => ADP [cytosol] + Phosphate [cytosol] + Cu2+ [extracellular space] + H+ [cytosol]. Copper-transporting ATPase (EC 3.6.3.-, 3.6.3.4, 3.A.3.-.-), encoded by TPAU_RS00420 and TPAU_RS09510 and TPAU_RS02385 and TPAU_RS01715.
- H2O [cytosol] + ATP [cytosol] + Mg [extracellular space] => ADP [cytosol] + Phosphate [cytosol] + H+ [cytosol] + Mg [cytosol]. Mg2+-importing ATPase (EC 3.6.3.2, 7.2.2.m), no gene assigned.
- Mg [cytosol] <=> Mg [extracellular space]. magnesium transport in/out via permease (no H+) (EC 1.A.35.-.-), encoded by TPAU_RS06030 and TPAU_RS08790.
- L-Proline [cytosol] <=> L-Proline [extracellular space]. EX_pro_L_e, encoded by TPAU_RS07835.
- H+ [extracellular space] + L-Proline [extracellular space] <=> H+ [cytosol] + L-Proline [cytosol]. L-proline transport in via proton symport, encoded by TPAU_RS07835.